# Biosynthesis of cofactors - Canis lupus familiaris (dog)
KEGG pathway cfa01240
Organism: Canis lupus familiaris (dog) (Eukaryotes > Animals > Mammals > Carnivora)
Genes are placed on KEGG's reference pathway by orthology. The organism may not use every step.
Class: Pathway map

## Heme biosynthesis, animals and fungi, glycine => heme (module M00868, complete in this genome)
(1) Glycine => 5-Aminolevulinate. Succinyl-CoA + Glycine <=> 5-Aminolevulinate + CoA + CO2 (R00830, EC 2.3.1.37). Catalysed by 5-aminolevulinate synthase: ALAS1 (476600), ALAS2 (491498).
(2) 5-Aminolevulinate => Porphobilinogen. 2 5-Aminolevulinate <=> Porphobilinogen + 2 H2O (R00036, EC 4.2.1.24). Catalysed by porphobilinogen synthase: ALAD (474808).
(3) Porphobilinogen => Hydroxymethylbilane. 4 Porphobilinogen + H2O <=> Hydroxymethylbilane + 4 Ammonia (R00084, EC 2.5.1.61). Catalysed by hydroxymethylbilane synthase: HMBS (489373).
(4) Hydroxymethylbilane => Uroporphyrinogen III. Hydroxymethylbilane <=> Uroporphyrinogen III + H2O (R03165, EC 4.2.1.75). Catalysed by uroporphyrinogen-III synthase: UROS (492116).
(5) Uroporphyrinogen III => Coproporphyrinogen III. Uroporphyrinogen III <=> Coproporphyrinogen III + 4 CO2 (R03197, EC 4.1.1.37). Catalysed by uroporphyrinogen decarboxylase: UROD (475378).
(6) Coproporphyrinogen III => Protoporphyrinogen IX. Coproporphyrinogen III + Oxygen <=> Protoporphyrinogen IX + 2 CO2 + 2 H2O (R03220, EC 1.3.3.3). Catalysed by coproporphyrinogen III oxidase: CPOX (487948).
(7) Protoporphyrinogen IX => Protoporphyrin. Protoporphyrinogen IX + 3 Oxygen <=> Protoporphyrin + 3 Hydrogen peroxide (R03222, EC 1.3.3.4). Catalysed by protoporphyrinogen/coproporphyrinogen III oxidase: PPOX (478980).
(8) Protoporphyrin => Heme. Protoporphyrin + Fe2+ <=> Heme + 2 H+ (R00310, EC 4.98.1.1). Catalysed by protoporphyrin/coproporphyrin ferrochelatase: FECH (610360).

## NAD biosynthesis, tryptophan => quinolinate => NAD (module M00912, complete in this genome)
(1) L-Tryptophan => L-Formylkynurenine. L-Tryptophan + Oxygen <=> L-Formylkynurenine (R00678, EC 1.13.11.11, 1.13.11.52). Catalysed by tryptophan 2,3-dioxygenase: TDO2 (475476); indoleamine 2,3-dioxygenase: IDO1 (475574), IDO2 (482846).
(2) L-Formylkynurenine => L-Kynurenine. L-Formylkynurenine + H2O <=> Formate + L-Kynurenine (R01959, EC 3.5.1.9). Catalysed by arylformamidase: AFMID (119863893).
(3) L-Kynurenine => 3-Hydroxy-L-kynurenine. L-Kynurenine + Oxygen + NADPH + H+ <=> 3-Hydroxy-L-kynurenine + NADP+ + H2O (R01960, EC 1.14.13.9). Catalysed by kynurenine 3-monooxygenase: KMO (480093).
(4) 3-Hydroxy-L-kynurenine => 3-Hydroxyanthranilate. 3-Hydroxy-L-kynurenine + H2O <=> 3-Hydroxyanthranilate + L-Alanine (R02668, EC 3.7.1.3). Catalysed by kynureninase: KYNU (483907).
(5) 3-Hydroxyanthranilate => 2-Amino-3-carboxymuconate semialdehyde. 3-Hydroxyanthranilate + Oxygen <=> 2-Amino-3-carboxymuconate semialdehyde (R02665, EC 1.13.11.6). Catalysed by 3-hydroxyanthranilate 3,4-dioxygenase: HAAO (611728).
(6) 2-Amino-3-carboxymuconate semialdehyde => Quinolinate. Quinolinate + H2O <=> 2-Amino-3-carboxymuconate semialdehyde (R04293). Non-enzymatic.
(7) Quinolinate => Nicotinate D-ribonucleotide. Nicotinate D-ribonucleotide + Diphosphate + CO2 <=> Quinolinate + 5-Phospho-alpha-D-ribose 1-diphosphate (R03348, EC 2.4.2.19). Catalysed by nicotinate-nucleotide pyrophosphorylase (carboxylating): QPRT (607664).
(8) Nicotinate D-ribonucleotide => Deamino-NAD+. ATP + Nicotinate D-ribonucleotide <=> Diphosphate + Deamino-NAD+ (R03005, EC 2.7.7.1, 2.7.7.18). Catalysed by nicotinamide mononucleotide adenylyltransferase: NMNAT1 (100856724), NMNAT3 (477091), NMNAT2 (610576).
(9) Deamino-NAD+ => NAD+. ATP + Deamino-NAD+ + L-Glutamine + H2O <=> AMP + Diphosphate + NAD+ + L-Glutamate (R00257, EC 6.3.5.1). Catalysed by NAD+ synthase (glutamine-hydrolysing): NADSYN1 (483674).

## Ubiquinone biosynthesis, eukaryotes, 4-hydroxybenzoate + polyprenyl-PP => ubiquinone (module M00128, complete in this genome)
(1) 4-Hydroxybenzoate + all-trans-Polyprenyl diphosphate => 4-Hydroxy-3-polyprenylbenzoate. all-trans-Polyprenyl diphosphate + 4-Hydroxybenzoate <=> 4-Hydroxy-3-polyprenylbenzoate + Diphosphate (R05000, EC 2.5.1.39). Catalysed by 4-hydroxybenzoate polyprenyltransferase: COQ2 (478457).
(2) 4-Hydroxy-3-polyprenylbenzoate => 3,4-Dihydroxy-5-polyprenylbenzoate. 4-Hydroxy-3-polyprenylbenzoate + 2 Reduced [2Fe-2S] ferredoxin + Oxygen + 2 H+ <=> 3,4-Dihydroxy-5-polyprenylbenzoate + 2 Oxidized [2Fe-2S] ferredoxin + H2O (R08770, EC 1.14.15.45). Catalysed by 4-hydroxy-3-polyprenylbenzoate 5-hydroxylase / 2-methoxy-6-polyprenylphenol 4-hydroxylase: COQ6 (490778).
(3) 3,4-Dihydroxy-5-polyprenylbenzoate => 3-Methoxy-4-hydroxy-5-polyprenylbenzoate. 3,4-Dihydroxy-5-polyprenylbenzoate + S-Adenosyl-L-methionine <=> 3-Methoxy-4-hydroxy-5-polyprenylbenzoate + S-Adenosyl-L-homocysteine (R08771, EC 2.1.1.114). Catalysed by polyprenyldihydroxybenzoate methyltransferase / 3-demethylubiquinol 3-O-methyltransferase: COQ3 (475004).
(4) 3-Methoxy-4-hydroxy-5-polyprenylbenzoate => 2-Polyprenyl-6-methoxyphenol. 3-Methoxy-4-hydroxy-5-polyprenylbenzoate <=> 2-Polyprenyl-6-methoxyphenol + CO2 (R08772, EC 4.1.1.130). Catalysed by 4-hydroxy-3-methoxy-5-polyprenylbenzoate decarboxylase: COQ4 (609040).
(5) 2-Polyprenyl-6-methoxyphenol => 2-Methoxy-6-all-trans-polyprenyl-1,4-benzoquinol. 2-Polyprenyl-6-methoxyphenol + 2 Reduced [2Fe-2S] ferredoxin + Oxygen + 2 H+ <=> 2-Methoxy-6-all-trans-polyprenyl-1,4-benzoquinol + 2 Oxidized [2Fe-2S] ferredoxin + H2O (R13426, EC 1.14.15.46). Catalysed by 4-hydroxy-3-polyprenylbenzoate 5-hydroxylase / 2-methoxy-6-polyprenylphenol 4-hydroxylase: COQ6.
(6) 2-Methoxy-6-all-trans-polyprenyl-1,4-benzoquinol => 5-Methoxy-2-methyl-3-(all-trans-polyprenyl)benzene-1,4-diol. S-Adenosyl-L-methionine + 2-Methoxy-6-all-trans-polyprenyl-1,4-benzoquinol <=> S-Adenosyl-L-homocysteine + 5-Methoxy-2-methyl-3-(all-trans-polyprenyl)benzene-1,4-diol (R09737, EC 2.1.1.201). Catalysed by 2-methoxy-6-polyprenyl-1,4-benzoquinol methylase: COQ5 (611501).
(7) 5-Methoxy-2-methyl-3-(all-trans-polyprenyl)benzene-1,4-diol => 2-Polyprenyl-3-methyl-6-methoxy-1,4-benzoquinone. Reaction R13456. No gene is listed for this step.
(8) 2-Polyprenyl-3-methyl-6-methoxy-1,4-benzoquinone => 2-Polyprenyl-3-methyl-5-hydroxy-6-methoxy-1,4-benzoquinone. 2-Polyprenyl-3-methyl-6-methoxy-1,4-benzoquinone + NADH + Oxygen <=> 2-Polyprenyl-3-methyl-5-hydroxy-6-methoxy-1,4-benzoquinone + NAD+ + H2O (R13408, EC 1.14.13.253). Catalysed by 3-demethoxyubiquinone 3-hydroxylase (NADH): COQ7 (479828).
(9) 2-Polyprenyl-3-methyl-5-hydroxy-6-methoxy-1,4-benzoquinone => Ubiquinone. 2-Polyprenyl-3-methyl-5-hydroxy-6-methoxy-1,4-benzoquinone + S-Adenosyl-L-methionine <=> Ubiquinone + S-Adenosyl-L-homocysteine (R08781, EC 2.1.1.64). Catalysed by polyprenyldihydroxybenzoate methyltransferase / 3-demethylubiquinol 3-O-methyltransferase: COQ3.

## Ascorbate biosynthesis, animals, glucose-1P => ascorbate (module M00129, complete in this genome)
(1) D-Glucose 1-phosphate => UDP-glucose. UTP + D-Glucose 1-phosphate <=> Diphosphate + UDP-glucose (R00289, EC 2.7.7.9). Catalysed by UTP--glucose-1-phosphate uridylyltransferase: UGP2 (474615).
(2) UDP-glucose => UDP-glucuronate. UDP-glucose + H2O + 2 NAD+ <=> UDP-glucuronate + 2 NADH + 2 H+ (R00286, EC 1.1.1.22). Catalysed by UDPglucose 6-dehydrogenase: UGDH (479107).
(3) UDP-glucuronate => beta-D-Glucuronoside. UDP-glucuronate + ROH <=> UDP + beta-D-Glucuronoside (R01383, EC 2.4.1.17). Catalysed by glucuronosyltransferase: 100688473, 100688694, UGT2A3 (100856129), 102154742, 102154822, UGT1A6 (403629), 480777.
(4) beta-D-Glucuronoside => D-Glucuronate. H2O + beta-D-Glucuronoside <=> D-Glucuronate + Alcohol (R01478, EC 3.2.1.31). Catalysed by beta-glucuronidase: GUSB (403831).
(5) D-Glucuronate => L-Gulonate. L-Gulonate + NADP+ <=> D-Glucuronate + NADPH + H+ (R01481, EC 1.1.1.2). Catalysed by alcohol dehydrogenase (NADP+): AKR1A1 (610537).
(6) L-Gulonate => L-Gulono-1,4-lactone. L-Gulono-1,4-lactone + H2O <=> L-Gulonate (R02933, EC 3.1.1.17). Catalysed by gluconolactonase: RGN (480893).
(7) L-Gulono-1,4-lactone => Ascorbate. L-Gulono-1,4-lactone + Oxygen <=> L-xylo-Hexulonolactone + Hydrogen peroxide (R03184, EC 1.1.3.8). Catalysed by L-gulonolactone oxidase: GULO (486100). Then: Ascorbate <=> L-xylo-Hexulonolactone (R00647). Non-enzymatic. Alternatively: L-Gulono-1,4-lactone + Oxygen <=> Ascorbate + Hydrogen peroxide (R10053, EC 1.1.3.8). Catalysed by L-gulonolactone oxidase: GULO.

## Adenine ribonucleotide biosynthesis, IMP => ADP,ATP (module M00049, complete in this genome)
(1) IMP => N6-(1,2-Dicarboxyethyl)-AMP. GTP + IMP + L-Aspartate <=> GDP + Orthophosphate + N6-(1,2-Dicarboxyethyl)-AMP (R01135, EC 6.3.4.4). Catalysed by adenylosuccinate synthase: ADSS2 (480098), ADSS1 (612692).
(2) N6-(1,2-Dicarboxyethyl)-AMP => AMP. N6-(1,2-Dicarboxyethyl)-AMP <=> Fumarate + AMP (R01083, EC 4.3.2.2). Catalysed by adenylosuccinate lyase: ADSL (474499).
(3) AMP => ADP. ATP + AMP <=> 2 ADP (R00127, EC 2.7.4.3). Catalysed by adenylate kinase: 102156938, AK2 (478145), AK7 (480429), AK8 (480689), AK1 (480712), AK4 (489554), AK5 (490204), 611724; adenylate kinase: AK6 (102314701); adenylate/nucleoside-diphosphate kinase: AK9 (475022). Alternatively: Nucleoside triphosphate + AMP <=> NDP + ADP (R00333, EC 2.7.4.10). Catalysed by nucleoside-triphosphate--adenylate kinase: 102152410, 102157398, AK3 (476342), 480491, 608853.
(4) ADP => ATP. ATP + NDP <=> ADP + Nucleoside triphosphate (R00331, EC 2.7.4.6). Catalysed by nucleoside-diphosphate kinase: NME7 (100686107), NME3 (100856596), 102154109, 102155863, 102156116, NME6 (476638), NME1 (480558), NME2 (480559), 483943, NME4 (611514); adenylate/nucleoside-diphosphate kinase: AK9.

## Pyrimidine ribonucleotide biosynthesis, UMP => UDP/UTP,CDP/CTP (module M00052, complete in this genome)
(1) UMP <=> UDP. ATP + UMP <=> ADP + UDP (R00158, EC 2.7.4.14). Catalysed by UMP-CMP kinase: CMPK1 (610291); UMP-CMP kinase 2, mitochondrial: CMPK2 (608996).
(2) UDP <=> UTP. ATP + UDP <=> ADP + UTP (R00156, EC 2.7.4.6). Catalysed by nucleoside-diphosphate kinase: NME7, NME3, 102154109, 102155863, 102156116, NME6, NME1, NME2, 483943, NME4; adenylate/nucleoside-diphosphate kinase: AK9.
(3) UTP => CTP. ATP + UTP + Ammonia <=> ADP + Orthophosphate + CTP (R00571, EC 6.3.4.2). Catalysed by CTP synthase: CTPS1 (100687720), CTPS2 (480851). Alternatively: ATP + UTP + L-Glutamine + H2O <=> ADP + Orthophosphate + CTP + L-Glutamate (R00573, EC 6.3.4.2). Catalysed by CTP synthase: CTPS1, CTPS2.
(4) CTP <=> CDP. ATP + CDP <=> ADP + CTP (R00570, EC 2.7.4.6). Catalysed by nucleoside-diphosphate kinase: NME7, NME3, 102154109, 102155863, 102156116, NME6, NME1, NME2, 483943, NME4; adenylate/nucleoside-diphosphate kinase: AK9.

## C1-unit interconversion, eukaryotes (module M00141, complete in this genome)
(1) Tetrahydrofolate => 5,10-Methylenetetrahydrofolate. 5,10-Methylenetetrahydrofolate + Glycine + H2O <=> Tetrahydrofolate + L-Serine (R00945, EC 2.1.2.1). Catalysed by glycine hydroxymethyltransferase: SHMT1 (489536), SHMT2 (607458).
(2) 5,10-Methylenetetrahydrofolate <=> 5,10-Methenyltetrahydrofolate. 5,10-Methylenetetrahydrofolate + NADP+ <=> 5,10-Methenyltetrahydrofolate + NADPH (R01220, EC 1.5.1.5). Catalysed by methylenetetrahydrofolate dehydrogenase (NADP+) / methenyltetrahydrofolate cyclohydrolase / formyltetrahydrofolate synthetase: MTHFD1 (480352). Alternatively: 5,10-Methylenetetrahydrofolate + NAD+ <=> 5,10-Methenyltetrahydrofolate + NADH (R01218, EC 1.5.1.15). Catalysed by methylenetetrahydrofolate dehydrogenase(NAD+) / 5,10-methenyltetrahydrofolate cyclohydrolase: MTHFD2L (482197), MTHFD2 (483107).
(3) 5,10-Methenyltetrahydrofolate <=> 10-Formyltetrahydrofolate. 5,10-Methenyltetrahydrofolate + H2O <=> 10-Formyltetrahydrofolate + H+ (R01655, EC 3.5.4.9). Catalysed by methylenetetrahydrofolate dehydrogenase (NADP+) / methenyltetrahydrofolate cyclohydrolase / formyltetrahydrofolate synthetase: MTHFD1; methylenetetrahydrofolate dehydrogenase(NAD+) / 5,10-methenyltetrahydrofolate cyclohydrolase: MTHFD2L, MTHFD2.
(4) 10-Formyltetrahydrofolate => Tetrahydrofolate. Tetrahydrofolate + Formate + ATP <=> ADP + Orthophosphate + 10-Formyltetrahydrofolate (R00943, EC 6.3.4.3). Catalysed by methylenetetrahydrofolate dehydrogenase (NADP+) / methenyltetrahydrofolate cyclohydrolase / formyltetrahydrofolate synthetase: MTHFD1; monofunctional C1-tetrahydrofolate synthase, mitochondrial: MTHFD1L (476245).

## Coenzyme A biosynthesis, pantothenate => CoA (module M00120, complete in this genome)
(1) Pantothenate => D-4'-Phosphopantothenate. ATP + Pantothenate <=> ADP + D-4'-Phosphopantothenate (R03018, EC 2.7.1.33). Catalysed by type II pantothenate kinase: PANK2 (477168), PANK1 (486790), PANK3 (489133).
(2) D-4'-Phosphopantothenate => (R)-4'-Phosphopantothenoyl-L-cysteine. ATP + D-4'-Phosphopantothenate + L-Cysteine <=> AMP + Diphosphate + (R)-4'-Phosphopantothenoyl-L-cysteine (R04230, EC 6.3.2.51). Catalysed by phosphopantothenate---cysteine ligase (ATP): PPCS (475309).
(3) (R)-4'-Phosphopantothenoyl-L-cysteine => Pantetheine 4'-phosphate. (R)-4'-Phosphopantothenoyl-L-cysteine <=> Pantetheine 4'-phosphate + CO2 (R03269, EC 4.1.1.36). Catalysed by phosphopantothenoylcysteine decarboxylase: PPCDC (487653).
(4) Pantetheine 4'-phosphate => Dephospho-CoA. ATP + Pantetheine 4'-phosphate <=> Diphosphate + Dephospho-CoA (R03035, EC 2.7.7.3). Catalysed by phosphopantetheine adenylyltransferase / dephospho-CoA kinase: COASY (480517).
(5) Dephospho-CoA => CoA. ATP + Dephospho-CoA <=> ADP + CoA (R00130, EC 2.7.1.24). Catalysed by phosphopantetheine adenylyltransferase / dephospho-CoA kinase: COASY.

## Molybdenum cofactor biosynthesis, GTP => molybdenum cofactor (module M00880, complete in this genome)
(1) GTP => (8S)-3',8-Cyclo-7,8-dihydroguanosine 5'-triphosphate. GTP + S-Adenosyl-L-methionine + Reduced acceptor <=> (8S)-3',8-Cyclo-7,8-dihydroguanosine 5'-triphosphate + 5'-Deoxyadenosine + L-Methionine + Acceptor (R09394, EC 4.1.99.22). Catalysed by GTP 3',8-cyclase / cyclic pyranopterin monophosphate synthase: MOCS1 (481784).
(2) (8S)-3',8-Cyclo-7,8-dihydroguanosine 5'-triphosphate => Precursor Z. (8S)-3',8-Cyclo-7,8-dihydroguanosine 5'-triphosphate + H2O <=> Precursor Z + Diphosphate (R11372, EC 4.6.1.17). Catalysed by GTP 3',8-cyclase / cyclic pyranopterin monophosphate synthase: MOCS1.
(3) Precursor Z => Molybdopterin. Precursor Z + 2 Thiocarboxy-[sulfur-carrier protein] <=> Molybdopterin + 2 Sulfur-carrier protein (R09395, EC 2.8.1.12). Catalysed by molybdopterin synthase catalytic subunit: MOCS2 (479337).
(4) Molybdopterin => Adenylated molybdopterin. ATP + Molybdopterin <=> Diphosphate + Adenylated molybdopterin (R09726, EC 2.7.7.75). Catalysed by gephyrin: GPHN (490739).
(5) Adenylated molybdopterin => Molybdoenzyme molybdenum cofactor. Adenylated molybdopterin + Molybdate <=> Molybdoenzyme molybdenum cofactor + AMP + H2O (R09735, EC 2.10.1.1). Catalysed by gephyrin: GPHN.

## Lipoic acid biosynthesis, animals and bacteria, octanoyl-ACP => dihydrolipoyl-H => dihydrolipoyl-E2 (module M00883, complete in this genome)
(1) Octanoyl-[acp] => [Glycine cleavage system H]-N6-octanoyl-L-lysine. Octanoyl-[acp] + Glycine cleavage system H <=> [Glycine cleavage system H]-N6-octanoyl-L-lysine + Acyl-carrier protein (R12428, EC 2.3.1.181). Catalysed by lipoyl(octanoyl) transferase 2: LIPT2 (485196).
(2) [Glycine cleavage system H]-N6-octanoyl-L-lysine => Dihydrolipoylprotein. [Glycine cleavage system H]-N6-octanoyl-L-lysine + [Fe-S] cluster scaffold protein carrying a [4Fe-4S]2+ cluster + 2 S-Adenosyl-L-methionine + 2 Reduced [2Fe-2S] ferredoxin + 8 H+ <=> Dihydrolipoylprotein + [Fe-S] cluster scaffold protein + 2 Hydrogen sulfide + 4 Fe2+ + 2 L-Methionine + 2 5'-Deoxyadenosine + 2 Oxidized [2Fe-2S] ferredoxin (R12424, EC 2.8.1.8). Catalysed by lipoyl synthase: LIAS (479108).
(3) Dihydrolipoylprotein => Enzyme N6-(dihydrolipoyl)lysine. Dihydrolipoylprotein + Lipoyl-carrier protein E2 <=> Glycine cleavage system H + Enzyme N6-(dihydrolipoyl)lysine (R12432, EC 2.3.1.204). Catalysed by lipoyltransferase 1: LIPT1 (111089955).

## Glutathione biosynthesis, glutamate => glutathione (module M00118, complete in this genome)
(1) L-Glutamate => gamma-L-Glutamyl-L-cysteine. ATP + L-Glutamate + L-Cysteine <=> ADP + Orthophosphate + gamma-L-Glutamyl-L-cysteine (R00894, EC 6.3.2.2). Catalysed by glutamate---cysteine ligase catalytic subunit: GCLC (609822); glutamate---cysteine ligase regulatory subunit: GCLM (612283).
(2) gamma-L-Glutamyl-L-cysteine => Glutathione. ATP + gamma-L-Glutamyl-L-cysteine + Glycine <=> ADP + Orthophosphate + Glutathione (R00497, EC 6.3.2.3). Catalysed by glutathione synthase: GSS (442962).

## De novo pyrimidine biosynthesis, glutamine (+ PRPP) => UMP (module M00051, partly present)
(1) L-Glutamine => Carbamoyl phosphate. 2 ATP + L-Glutamine + HCO3- + H2O <=> 2 ADP + Orthophosphate + L-Glutamate + Carbamoyl phosphate (R00575, EC 6.3.5.5). Catalysed by carbamoyl-phosphate synthase / aspartate carbamoyltransferase / dihydroorotase: CAD (483009).
(2) Carbamoyl phosphate => N-Carbamoyl-L-aspartate. Carbamoyl phosphate + L-Aspartate <=> Orthophosphate + N-Carbamoyl-L-aspartate (R01397, EC 2.1.3.2). Catalysed by carbamoyl-phosphate synthase / aspartate carbamoyltransferase / dihydroorotase: CAD.
(3) N-Carbamoyl-L-aspartate => (S)-Dihydroorotate. (S)-Dihydroorotate + H2O <=> N-Carbamoyl-L-aspartate (R01993, EC 3.5.2.3). Catalysed by carbamoyl-phosphate synthase / aspartate carbamoyltransferase / dihydroorotase: CAD.
(4) (S)-Dihydroorotate => Orotate. (S)-Dihydroorotate + Quinone <=> Orotate + Hydroquinone (R01868, EC 1.3.5.2). Catalysed by dihydroorotate dehydrogenase: DHODH (610755).
(5) Orotate + 5-Phospho-alpha-D-ribose 1-diphosphate => Orotidine 5'-phosphate. Orotidine 5'-phosphate + Diphosphate <=> Orotate + 5-Phospho-alpha-D-ribose 1-diphosphate (R01870, EC 2.4.2.10). Catalysed by uridine monophosphate synthetase: UMPS (478593).
(6) Orotidine 5'-phosphate => UMP. Orotidine 5'-phosphate <=> UMP + CO2 (R00965, EC 4.1.1.23). Catalysed by uridine monophosphate synthetase: UMPS.

## Heme biosynthesis, bacteria, glutamyl-tRNA => coproporphyrin III => heme (module M00926, partly present)
(1) L-Glutamyl-tRNA(Glu) => (S)-4-Amino-5-oxopentanoate. Reaction R04109. No gene is listed for this step.
(2) (S)-4-Amino-5-oxopentanoate => 5-Aminolevulinate. Reaction R02272. No gene is listed for this step.
(3) 5-Aminolevulinate => Porphobilinogen. Reaction R00036 (ALAD), as in step 2 of module M00868.
(4) Porphobilinogen => Hydroxymethylbilane. Reaction R00084 (HMBS), as in step 3 of module M00868.
(5) Hydroxymethylbilane => Uroporphyrinogen III. Reaction R03165 (UROS), as in step 4 of module M00868.
(6) Uroporphyrinogen III => Coproporphyrinogen III. Reaction R03197 (UROD), as in step 5 of module M00868.
(7) Coproporphyrinogen III => Coproporphyrin III. Coproporphyrinogen III + 3 Oxygen <=> Coproporphyrin III + 3 Hydrogen peroxide (R04178, EC 1.3.3.15). Catalysed by protoporphyrinogen/coproporphyrinogen III oxidase: PPOX.
(8) Coproporphyrin III => Fe-coproporphyrin III. Fe-coproporphyrin III + 2 H+ <=> Coproporphyrin III + Fe2+ (R11329, EC 4.99.1.9). Catalysed by protoporphyrin/coproporphyrin ferrochelatase: FECH.
(9) Fe-coproporphyrin III => Heme. Reaction R11522. No gene is listed for this step.

## NAD biosynthesis, aspartate => quinolinate => NAD (module M00115, partly present)
(1) L-Aspartate => Iminoaspartate. L-Aspartate + NAD+ <=> Iminoaspartate + NADH + H+ (R07410, EC 1.4.1.21). Catalysed by aspartate dehydrogenase: ASPDH (611841). Alternatively: L-Aspartate + NADP+ <=> Iminoaspartate + NADPH + H+ (R07407, EC 1.4.1.21). Catalysed by aspartate dehydrogenase: ASPDH.
(2) Iminoaspartate => Quinolinate. Reaction R04292. No gene is listed for this step.
(3) Quinolinate => Nicotinate D-ribonucleotide. Reaction R03348 (QPRT), as in step 7 of module M00912.
(4) Nicotinate D-ribonucleotide => Deamino-NAD+. Reaction R03005 (NMNAT1, NMNAT3, NMNAT2), as in step 8 of module M00912.
(5) Deamino-NAD+ => NAD+. Reaction R00257 (NADSYN1), as in step 9 of module M00912.

## Lipoic acid biosynthesis, plants and bacteria, octanoyl-ACP => dihydrolipoyl-E2/H (module M00881, partly present)
(1) Octanoyl-[acp] => [Lipoyl-carrier protein E2]-N6-octanoyl-L-lysine. Octanoyl-[acp] + Lipoyl-carrier protein E2 <=> [Lipoyl-carrier protein E2]-N6-octanoyl-L-lysine + Acyl-carrier protein (R12427, EC 2.3.1.181). Catalysed by lipoyltransferase 1: LIPT1.
(2) [Lipoyl-carrier protein E2]-N6-octanoyl-L-lysine => Enzyme N6-(dihydrolipoyl)lysine. [Lipoyl-carrier protein E2]-N6-octanoyl-L-lysine + [Fe-S] cluster scaffold protein carrying a [4Fe-4S]2+ cluster + 2 S-Adenosyl-L-methionine + 2 Reduced [2Fe-2S] ferredoxin + 8 H+ <=> Enzyme N6-(dihydrolipoyl)lysine + [Fe-S] cluster scaffold protein + 2 Hydrogen sulfide + 4 Fe2+ + 2 L-Methionine + 2 5'-Deoxyadenosine + 2 Oxidized [2Fe-2S] ferredoxin (R12423, EC 2.8.1.8). Catalysed by lipoyl synthase: LIAS.
(3) From the substrate of step 1: Octanoyl-[acp] => [Glycine cleavage system H]-N6-octanoyl-L-lysine. Reaction R12428 (LIPT2), as in step 1 of module M00883.
(4) [Glycine cleavage system H]-N6-octanoyl-L-lysine => Dihydrolipoylprotein. Reaction R12424 (LIAS), as in step 2 of module M00883.

## Further reactions
L-Glutamate => L-Glutamyl-tRNA(Glu). tRNA(Glu) + L-Glutamate + ATP <=> L-Glutamyl-tRNA(Glu) + Diphosphate + AMP (R05578, EC 6.1.1.17). Catalysed by glutamyl-tRNA synthetase: EARS2 (479807); bifunctional glutamyl/prolyl-tRNA synthetase: EPRS1 (478962).
Malonyl-[acp] methyl ester => 3-Ketoglutaryl-[acp] methyl ester. Malonyl-[acp] methyl ester + Malonyl-[acyl-carrier protein] <=> 3-Ketoglutaryl-[acp] methyl ester + CO2 + Acyl-carrier protein (R10115, EC 2.3.1.179). Catalysed by 3-oxoacyl-[acyl-carrier-protein] synthase II: OXSM (477043).
Glutaryl-[acp] methyl ester => 3-Ketopimeloyl-[acp] methyl ester. Glutaryl-[acp] methyl ester + Malonyl-[acyl-carrier protein] <=> 3-Ketopimeloyl-[acp] methyl ester + CO2 + Acyl-carrier protein (R10119, EC 2.3.1.179). Catalysed by 3-oxoacyl-[acyl-carrier-protein] synthase II: OXSM.
Riboflavin => FMN. ATP + Riboflavin <=> ADP + FMN (R00549, EC 2.7.1.26). Catalysed by riboflavin kinase: RFK (484159).
FMN => FAD. ATP + FMN <=> Diphosphate + FAD (R00161, EC 2.7.7.2). Catalysed by FAD synthetase: FLAD1 (490438).
5-Methoxy-2-methyl-3-(all-trans-polyprenyl)benzene-1,4-diol => 3-Demethylubiquinol. 5-Methoxy-2-methyl-3-(all-trans-polyprenyl)benzene-1,4-diol + Reduced acceptor + Oxygen <=> 3-Demethylubiquinol + Acceptor + H2O (R12067, EC 1.14.99.60). Catalysed by 3-demethoxyubiquinol 3-hydroxylase: COQ7.
Cob(II)yrinate a,c diamide => Adenosyl cobyrinate a,c diamide. 2 ATP + 2 Cob(II)yrinate a,c diamide + [Reduced NADPH---hemoprotein reductase] <=> 2 Triphosphate + 2 Adenosyl cobyrinate a,c diamide + [Oxidized NADPH---hemoprotein reductase] (R12184, EC 2.5.1.17). Catalysed by cob(I)alamin adenosyltransferase: MMAB (486310).
D-Fructose 6-phosphate => D-Mannose 6-phosphate. D-Mannose 6-phosphate <=> D-Fructose 6-phosphate (R00772, EC 5.3.1.8). Catalysed by mannose-6-phosphate isomerase: MPI (478369).
D-Mannose 6-phosphate <=> D-Mannose 1-phosphate (R01818, EC 5.4.2.8). Catalysed by phosphomannomutase: PMM1 (474486), PMM2 (490013).
D-Mannose 1-phosphate => GDP-mannose. GTP + D-Mannose 1-phosphate <=> Diphosphate + GDP-mannose (R00885, EC 2.7.7.13). Catalysed by mannose-1-phosphate guanylyltransferase: GMPPB (100856660), GMPPA (608751).
Dihydropteroate => Dihydrofolate. ATP + Dihydropteroate + L-Glutamate <=> ADP + Orthophosphate + Dihydrofolate (R02237, EC 6.3.2.17). Catalysed by folylpolyglutamate synthase: FPGS (100855785).
Dihydrofolate <=> Tetrahydrofolate. Tetrahydrofolate + NAD+ <=> Dihydrofolate + NADH + H+ (R00936, EC 1.5.1.3). Catalysed by dihydrofolate reductase: DHFR (479165), 609048.
Dihydrofolate <=> Tetrahydrofolate. Tetrahydrofolate + NADP+ <=> Dihydrofolate + NADPH + H+ (R00939, EC 1.5.1.3). Catalysed by dihydrofolate reductase: DHFR, 609048.
2-Oxo-3-hydroxy-4-phosphobutanoate <=> O-Phospho-4-hydroxy-L-threonine. O-Phospho-4-hydroxy-L-threonine + 2-Oxoglutarate <=> 2-Oxo-3-hydroxy-4-phosphobutanoate + L-Glutamate (R05085, EC 2.6.1.52). Catalysed by phosphoserine aminotransferase: PSAT1 (476318).
Pyridoxine phosphate => Pyridoxal phosphate. Pyridoxine phosphate + Oxygen <=> Hydrogen peroxide + Pyridoxal phosphate (R00278, EC 1.4.3.5). Catalysed by pyridoxamine 5'-phosphate oxidase: PNPO (480540).
Thiamin monophosphate => Thiamine. Thiamin monophosphate + H2O <=> Thiamine + Orthophosphate (R02135, EC 3.1.3.1). Catalysed by alkaline phosphatase: ALPL (403548), ALPI (403736).
Thiamine => Thiamin diphosphate. ATP + Thiamine <=> AMP + Thiamin diphosphate (R00619, EC 2.7.6.2). Catalysed by thiamine pyrophosphokinase: TPK1 (475515).
L-Valine <=> 3-Methyl-2-oxobutanoic acid. L-Valine + 2-Oxoglutarate <=> 3-Methyl-2-oxobutanoic acid + L-Glutamate (R01214, EC 2.6.1.42). Catalysed by branched-chain amino acid aminotransferase: BCAT2 (484394), BCAT1 (486633).
3-Aminopropanal => beta-Alanine. 3-Aminopropanal + NAD+ + H2O <=> beta-Alanine + NADH + H+ (R00904, EC 1.2.1.3). Catalysed by aldehyde dehydrogenase (NAD+): ALDH3A2 (100688308), ALDH1B1 (481620), ALDH16A1 (610267), ALDH2 (610941).
7,8-Dihydroneopterin 3'-triphosphate => 7,8-Dihydroneopterin. 7,8-Dihydroneopterin 3'-triphosphate + 3 H2O <=> 7,8-Dihydroneopterin + 3 Orthophosphate (R04620, EC 3.1.3.1). Catalysed by alkaline phosphatase: ALPL, ALPI.
Phylloquinol => Vitamin K1 epoxide. Gla protein + Vitamin K1 epoxide + H2O <=> Gla protein precursor + Phylloquinol + CO2 + Oxygen (R05144, EC 4.1.1.90). Catalysed by vitamin K-dependent gamma-carboxylase: GGCX (475769).
Vitamin K1 epoxide => Phylloquinone. Phylloquinone + Oxidized dithiothreitol + H2O <=> Vitamin K1 epoxide + Dithiothreitol (R03511, EC 1.17.4.4). Catalysed by vitamin-K-epoxide reductase (warfarin-sensitive): VKORC1 (479775), VKORC1L1 (606915).
Phylloquinone => Phylloquinol. Phylloquinone + NADH + H+ <=> Phylloquinol + NAD+ (R03816, EC 1.6.5.2). Catalysed by NAD(P)H dehydrogenase (quinone): NQO1 (610935).
Heme => Heme O. Heme + H2O + trans,trans-Farnesyl diphosphate <=> Heme O + Diphosphate (R07411, EC 2.5.1.141). Catalysed by heme o synthase: COX10 (489515).
Heme O => Heme A. Heme O + H2O + 2 Acceptor <=> Heme A + 2 Reduced acceptor (R07412, EC 1.17.99.9). Catalysed by heme a synthase: COX15 (477792).
GTP => 7,8-Dihydroneopterin 3'-triphosphate. GTP + H2O <=> 7,8-Dihydroneopterin 3'-triphosphate + Formate (R00424, EC 3.5.4.16). Catalysed by GTP cyclohydrolase IA: GCH1 (609393).
7,8-Dihydroneopterin 3'-triphosphate => 6-Pyruvoyltetrahydropterin. 7,8-Dihydroneopterin 3'-triphosphate <=> 6-Pyruvoyltetrahydropterin + Triphosphate (R04286, EC 4.2.3.12). Catalysed by 6-pyruvoyltetrahydropterin/6-carboxytetrahydropterin synthase: PTS (611326).
6-Pyruvoyltetrahydropterin => Tetrahydrobiopterin. Tetrahydrobiopterin + 2 NADP+ <=> 6-Pyruvoyltetrahydropterin + 2 NADPH + 2 H+ (R08208, EC 1.1.1.153). Catalysed by sepiapterin reductase: SPR (483118).
Menaquinol => 2,3-Epoxymenaquinone. 2,3-Epoxymenaquinone + Gla protein + H2O <=> Menaquinol + Gla protein precursor + CO2 + Oxygen (R09991, EC 4.1.1.90). Catalysed by vitamin K-dependent gamma-carboxylase: GGCX.
2,3-Epoxymenaquinone => Menaquinone. 2,3-Epoxymenaquinone + Dithiothreitol <=> Menaquinone + Oxidized dithiothreitol + H2O (R09992, EC 1.17.4.4). Catalysed by vitamin-K-epoxide reductase (warfarin-sensitive): VKORC1, VKORC1L1.
Menaquinone => Menaquinol. Menaquinone + H+ + NADH <=> Menaquinol + NAD+ (R02964, EC 1.6.5.2). Catalysed by NAD(P)H dehydrogenase (quinone): NQO1.
NAD+ => NADP+. ATP + NAD+ <=> ADP + NADP+ (R00104, EC 2.7.1.23). Catalysed by NAD+ kinase: NADK (489589), NADK2 (612569).
Dihydrofolate <=> Folate. Dihydrofolate + NAD+ <=> Folate + NADH + H+ (R02235, EC 1.5.1.3). Catalysed by dihydrofolate reductase: DHFR, 609048.
Folate => Tetrahydrofolate. Tetrahydrofolate + 2 NAD+ <=> Folate + 2 NADH + 2 H+ (R00937, EC 1.5.1.3). Catalysed by dihydrofolate reductase: DHFR, 609048.
Tetrahydrofolate <=> THF-L-glutamate. ATP + Tetrahydrofolate + L-Glutamate <=> ADP + Orthophosphate + THF-L-glutamate (R00942, EC 6.3.2.17). Catalysed by folylpolyglutamate synthase: FPGS.
Folate => Tetrahydrofolate. Tetrahydrofolate + 2 NADP+ <=> Folate + 2 NADPH + 2 H+ (R00940, EC 1.5.1.3). Catalysed by dihydrofolate reductase: DHFR, 609048.
Dihydrofolate <=> Folate. Dihydrofolate + NADP+ <=> Folate + NADPH + H+ (R02236, EC 1.5.1.3). Catalysed by dihydrofolate reductase: DHFR, 609048.
Enzyme N6-(dihydrolipoyl)lysine <=> Enzyme N6-(lipoyl)lysine. Enzyme N6-(dihydrolipoyl)lysine + NAD+ <=> Enzyme N6-(lipoyl)lysine + NADH + H+ (R07618, EC 1.8.1.4). Catalysed by dihydrolipoyl dehydrogenase: DLD (403978).
beta-Carotene => Retinal. beta-Carotene + Oxygen <=> 2 Retinal (R00032, EC 1.13.11.63). Catalysed by beta-carotene 15,15'-dioxygenase: BCO1 (489695).
Pyridoxal <=> Pyridoxal phosphate. Pyridoxal phosphate + H2O <=> Pyridoxal + Orthophosphate (R00173, EC 3.1.3.74). Catalysed by pyridoxal phosphatase: PDXP (100688635); pyridoxal phosphate phosphatase PHOSPHO2: PHOSPHO2 (100684043).
Pyridoxal <=> Pyridoxal phosphate. ATP + Pyridoxal <=> ADP + Pyridoxal phosphate (R00174, EC 2.7.1.35). Catalysed by pyridoxine kinase: PDXK (487788).
L-Methionine => S-Adenosyl-L-methionine. Orthophosphate + Diphosphate + S-Adenosyl-L-methionine <=> ATP + L-Methionine + H2O (R00177, EC 2.5.1.6). Catalysed by S-adenosylmethionine synthetase: MAT2A (475770), MAT2B (479301), MAT1A (608788).
Nicotinate => Nicotinate D-ribonucleotide. Nicotinate D-ribonucleotide + Diphosphate + ADP + Orthophosphate <=> Nicotinate + 5-Phospho-alpha-D-ribose 1-diphosphate + ATP + H2O + H+ (R01724, EC 6.3.4.21). Catalysed by nicotinate phosphoribosyltransferase: NAPRT (609412).
Cob(I)alamin => Cobamide coenzyme. ATP + Cob(I)alamin <=> Triphosphate + Cobamide coenzyme (R01492, EC 2.5.1.17). Catalysed by cob(I)alamin adenosyltransferase: MMAB.
Pyridoxine <=> Pyridoxine phosphate. ATP + Pyridoxine <=> ADP + Pyridoxine phosphate (R01909, EC 2.7.1.35). Catalysed by pyridoxine kinase: PDXK.
Pyridoxine <=> Pyridoxine phosphate. Pyridoxine + Orthophosphate <=> Pyridoxine phosphate + H2O (R01911, EC 3.1.3.74). Catalysed by pyridoxal phosphatase: PDXP; pyridoxal phosphate phosphatase PHOSPHO2: PHOSPHO2.
Retinol <=> Retinal. Retinol + NAD+ <=> Retinal + NADH + H+ (R02124, EC 1.1.1.105). Catalysed by 17beta-estradiol 17-dehydrogenase / all-trans-retinol dehydrogenase (NAD+) / 3alpha(17beta)-hydroxysteroid dehydrogenase (NAD+): HSD17B6 (481118); all-trans-retinol dehydrogenase (NAD+): SDR16C5 (477888).
3-(4-Hydroxyphenyl)pyruvate => Homogentisate. 3-(4-Hydroxyphenyl)pyruvate + Oxygen <=> Homogentisate + CO2 (R02521, EC 1.13.11.27). Catalysed by 4-hydroxyphenylpyruvate dioxygenase: HPD (610778).
L-Cysteine => [Enzyme]-S-sulfanylcysteine. [Enzyme]-cysteine + L-Cysteine <=> [Enzyme]-S-sulfanylcysteine + L-Alanine (R07460, EC 2.8.1.7). Catalysed by cysteine desulfurase: NFS1 (477214).
Retinol <=> Retinal. Retinol + NADP+ <=> Retinal + NADPH + H+ (R08379, EC 1.1.1.300). Catalysed by short-chain dehydrogenase/reductase 3: DHRS3 (487436); retinol dehydrogenase 11: RDH11 (480366); retinol dehydrogenase 12: RDH12 (490744); retinol dehydrogenase 13: RDH13 (611373).
7,8-Dihydrobiopterin => Tetrahydrobiopterin. Tetrahydrobiopterin + NADP+ <=> 7,8-Dihydrobiopterin + NADPH + H+ (R11765, EC 1.5.1.3). Catalysed by dihydrofolate reductase: DHFR, 609048.
THF-polyglutamate <=> THF-polyglutamate. ATP + THF-polyglutamate(n) + L-Glutamate <=> ADP + Orthophosphate + THF-polyglutamate(n+1) (R04241, EC 6.3.2.17). Catalysed by folylpolyglutamate synthase: FPGS.
THF-polyglutamate => Tetrahydrofolate. THF-polyglutamate + (n-1) H2O <=> Tetrahydrofolate + (n-1) L-Glutamate (R04242, EC 3.4.19.9). Catalysed by gamma-glutamyl hydrolase: GGH (100856436).

## Modules complete in this genome
Ubiquinone biosynthesis, eukaryotes, 4-hydroxybenzoate + polyprenyl-PP => ubiquinone (M00128)
Ascorbate biosynthesis, animals, glucose-1P => ascorbate (M00129)
Adenine ribonucleotide biosynthesis, IMP => ADP,ATP (M00049)
Pyrimidine ribonucleotide biosynthesis, UMP => UDP/UTP,CDP/CTP (M00052)
C1-unit interconversion, eukaryotes (M00141)
Glutathione biosynthesis, glutamate => glutathione (M00118)
Coenzyme A biosynthesis, pantothenate => CoA (M00120)
Heme biosynthesis, animals and fungi, glycine => heme (M00868)
Tetrahydrobiopterin biosynthesis, GTP => BH4 (M00842)
Lipoic acid biosynthesis, eukaryotes, octanoyl-ACP => dihydrolipoyl-H (M00882)
Lipoic acid biosynthesis, animals and bacteria, octanoyl-ACP => dihydrolipoyl-H => dihydrolipoyl-E2 (M00883)
Molybdenum cofactor biosynthesis, GTP => molybdenum cofactor (M00880)
NAD biosynthesis, tryptophan => quinolinate => NAD (M00912)
